Lipopolysaccharide Biosynthesis / Recycling in Pseudomonas putida KT2440
Subsystem of m9-EX_ser__L_e:14.88Context_Model (extrevaro/e-merlin), a genome-scale metabolic model of Pseudomonas putida KT2440. It holds 9 reactions and 8 genes.
The model file names no subsystems; reactions are grouped by the subsystem or pathway that their identifiers have in BiGG, VMH, KEGG or MetaCyc, so a group may be only a fragment of its pathway.

reaction | equation | compartment | EC | gene rule | PMID
KDOPS: 3-deoxy -D-manno-octulosonic -acid 8-phosphate synthase | D-Arabinose 5-phosphate + H2O + Phosphoenolpyruvate → 3-Deoxy-D-manno-octulosonate 8-phosphate + Phosphate | cytosol | 2.5.1.55 | PP_1611 or PP_1807 | -
KDOPP: 3-deoxy-manno-octulosonate-8-phosphatase | 3-Deoxy-D-manno-octulosonate 8-phosphate + H2O → 3-Deoxy-D-manno-2-octulosonate + Phosphate | cytosol | 3.1.3.45 | PP_0956 | -
KDOCT2: 3-deoxy-manno-octulosonate cytidylyltransferase | CTP C9H12N3O14P3 + 3-Deoxy-D-manno-2-octulosonate → CMP-3-deoxy-D-manno-octulosonate + Diphosphate | cytosol | 2.7.7.38 | PP_1902 | -
S7PI: Sedoheptulose 7-phosphate isomerase | Sedoheptulose 7-phosphate → D-Glycero-D-manno-heptose 7-phosphate | cytosol | 5.3.1.28 | PP_1323 | -
GMHEPK: D-glycero-D-manno-heptose 7-phosphate kinase | ATP C10H12N5O13P3 + D-Glycero-D-manno-heptose 7-phosphate → ADP C10H12N5O10P2 + H+ + D-Glycero-D-manno-heptose 1,7-bisphosphate | cytosol | - | PP_4934 | -
GMHEPPA: D-glycero-D-manno-heptose 1,7-bisphosphate phosphatase | D-Glycero-D-manno-heptose 1,7-bisphosphate + H2O → D-Glycero-D-manno-heptose 1-phosphate + Phosphate | cytosol | - | PP_0059 | -
GMHEPAT: D-glycero-D-manno-hepose 1-phosphate adenyltransferase | ATP C10H12N5O13P3 + H+ + D-Glycero-D-manno-heptose 1-phosphate → ADP-D-glycero-D-manno-heptose + Diphosphate | cytosol | 2.7.7.70 | PP_4934 | -
AGMHE: ADP-D-glycero-D-manno-heptose epimerase | ADP-D-glycero-D-manno-heptose → ADP-L-glycero-D-manno-heptose | cytosol | 5.1.3.20 | PP_0501 | -
UDCPPtppi: Undecaprenyl phosphate transport (cytoplasm to periplasm) | Undecaprenyl phosphate [periplasm] → Undecaprenyl phosphate [cytosol] | several | - | - | -